# Folate biosynthesis - Pseudoalteromonas sp. CuT4-3
KEGG pathway pscu00790
Organism: Pseudoalteromonas sp. CuT4-3 (Prokaryotes > Bacteria > other Gammaproteobacteria > Pseudoalteromonas)
Derived from the reference map by orthology, which does not show that the pathway is active here.
Only part of this genome's gene assignments is listed here.
Class: Metabolism > Metabolism of cofactors and vitamins

[Reactions]
  GTP => 2,5-Diamino-6-(5-phospho-D-ribosylamino)pyrimidin-4(3H)-one. GTP + 4 H2O <=> Formate + 2,5-Diamino-6-(5-phospho-D-ribosylamino)pyrimidin-4(3H)-one + 2 Orthophosphate (R00425, EC 3.5.4.25). Catalysed by 3,4-dihydroxy 2-butanone 4-phosphate synthase / GTP cyclohydrolase II: ribBA (VOI46_03670).
  7-Carboxy-7-carbaguanine => 7-Cyano-7-carbaguanine. 2 ATP + Ammonia + 7-Carboxy-7-carbaguanine <=> 2 AMP + 2 Diphosphate + 7-Cyano-7-carbaguanine (R09978, EC 6.3.4.20). Catalysed by 7-cyano-7-deazaguanine synthase: queC (VOI46_10200).
  Chorismate => 4-Amino-4-deoxychorismate. Chorismate + L-Glutamine <=> 4-Amino-4-deoxychorismate + L-Glutamate (R01716, EC 2.6.1.85). Catalysed by para-aminobenzoate synthetase component I: pabB (VOI46_09965).
